WT_bin_22_pep (JianfengLiu1/Biohydrogen_GEMs_iMeta): Cysteine Metabolism
Organism: an organism or community that the file does not name
18 reactions and 15 genes.
The model file names no subsystems; reactions are grouped by the subsystem or pathway that their identifiers have in BiGG, VMH, KEGG or MetaCyc, so a group may be only a fragment of its pathway.

1. 3-sulfino-alanine transaminase (irreversible) (3SALATAi), EC 2.6.1.1
   3-Sulfino-L-alanine + 2-Oxoglutarate + H+ ⇌ 3-Sulfinopyruvate + L-Glutamate  (cytosol)

2. Alanyl aminopeptidase (cys-gly) (AMPTASECG), EC 3.4.11.1, 3.4.11.2, 3.4.11.23, 3.4.13.-, 3.4.13.18
   Cys Gly + H2O → L-Cysteine + Glycine  (cytosol)
   Genes: WT_bin_22_GM000318 or WT_bin_22_GM000511 or WT_bin_22_GM000664 or WT_bin_22_GM000976 or WT_bin_22_GM001269

3. Cysteine Desulfhydrase (CYSDS), EC 4.4.1.1, 4.4.1.28, 4.4.1.8
   L-Cysteine + H2O → Hydrogen sulfide + Ammonium + Pyruvate  (cytosol)
   Genes: WT_bin_22_GM000900

4. Cysteine synthase (CYSS), EC 2.5.1.47, 2.5.1.65
   O-Acetyl-L-serine + Hydrogen sulfide → Acetate + L-Cysteine + H+  (cytosol)
   Genes: WT_bin_22_GM001272

5. Cysteine desulfurase (CYSDSF)
   L-Cysteine ⇌ L-Alanine + Sulfur  (cytosol)
   Genes: WT_bin_22_GM000318

6. Cysteine transaminase (CYSTA), EC 2.6.1.1, 2.6.1.3
   2-Oxoglutarate + L-Cysteine → L-Glutamate + Mercaptopyruvate  (cytosol)
   Genes: WT_bin_22_GM000314

7. Cysteine synthase (CYSS_2), EC 2.5.1.47, 2.5.1.65
   O-Acetyl-L-serine + Hydrogen sulfide → Acetate + L-Cysteine + H+  (cytosol)
   Genes: WT_bin_22_GM001272

8. ASPA2
   3-Sulfino-L-alanine + 2-Oxoglutarate + H+ → 3-Sulfinopyruvate + L-Glutamate  (cytosol)
   Genes: WT_bin_22_GM000314

9. Sulfate adenyltransferase (SADT2), EC 2.7.7.4
   ATP + GTP + H2O + Sulfate → Adenosine 5'-phosphosulfate + GDP + Phosphate + Diphosphate  (cytosol)
   Genes: WT_bin_22_GM000820

10. Adenylyl-sulfate kinase (ADSK), EC 2.7.1.25
   Adenosine 5'-phosphosulfate + ATP → ADP + H+ + 3'-Phosphoadenylyl sulfate  (cytosol)
   Genes: WT_bin_22_GM000820 and WT_bin_22_GM000821

11. Phosphoadenylyl-sulfate reductase (thioredoxin) (PAPSR), EC 1.8.4.8
   3'-Phosphoadenylyl sulfate + Reduced thioredoxin → 2 H+ + Adenosine 3',5'-bisphosphate + Sulfite + Oxidized thioredoxin  (cytosol)
   Genes: WT_bin_22_GM000530 or WT_bin_22_GM001192

12. 3',5'-bisphosphate nucleotidase (BPNT), EC 3.1.3.7, 3.1.3.97
   H2O + Adenosine 3',5'-bisphosphate → AMP + Phosphate  (cytosol)
   Genes: WT_bin_22_GM000489

13. Sulfite reductase (NADPH2) (SULR), EC 1.8.1.2
   5 H+ + 3 Nicotinamide adenine dinucleotide phosphate - reduced + Sulfite → 3 H2O + Hydrogen sulfide + 3 Nicotinamide adenine dinucleotide phosphate  (cytosol)
   Genes: WT_bin_22_GM000225

14. Phosphoadenylyl-sulfate reductase (glutaredoxin) (PAPSR2), EC 1.8.4.8
   Glutaredoxin (reduced) + 3'-Phosphoadenylyl sulfate → Glutaredoxin (oxidized) + 2 H+ + Adenosine 3',5'-bisphosphate + Sulfite  (cytosol)
   Genes: WT_bin_22_GM000728

15. Serine O-acetyltransferase (SERAT), EC 2.3.1.30
   Acetyl-CoA + L-Serine ⇌ O-Acetyl-L-serine + Coenzyme A  (cytosol)

16. Cysteine synthase  Thiosulfate (AHSERL4), EC 2.5.1.47, 2.5.1.49, 4.2.99.8
   O-Acetyl-L-serine + Reduced thioredoxin + Thiosulfate → Acetate + L-Cysteine + H+ + Sulfite + Oxidized thioredoxin  (cytosol)
   Genes: WT_bin_22_GM001272

17. O-acetyl-L-serine sulfhydrylase (SLCYSS), EC 2.5.1.47
   O-Acetyl-L-serine + Thiosulfate → Acetate + S-Sulfo-L-cysteine  (cytosol)
   Genes: WT_bin_22_GM001272

18. S-sulfo-L-cysteine sulfite lyase (SCYSSL)
   2 Reduced glutathione + S-Sulfo-L-cysteine → L-Cysteine + Oxidized glutathione + H+ + Sulfite  (cytosol)